Pathway: Methane metabolism - Neisseria meningitidis MC58 (serogroup B)
KEGG pathway nme00680
Organism: Neisseria meningitidis MC58 (serogroup B) (Prokaryotes > Bacteria > Betaproteobacteria > Neisseria)
Genes are placed on KEGG's reference pathway by orthology. The organism may not use every step.
Class: Metabolism > Energy metabolism

Methane is metabolized principally by methanotrophs and methanogens in the global carbon cycle. Methanotrophs consume methane as the only source of carbon, while methanogens produce methane as a metabolic byproduct. Methylotrophs, which are microorganisms that can obtain energy for growth by oxidizing one-carbon compounds, such as methanol and methane, are situated between methanotrophs and methanogens. Methanogens can obtain energy for growth by converting a limited number of substrates to methane under anaerobic conditions. Three types of methanogenic pathways are known: CO2 to methane, methanol to methane, and acetate to methane. Methanogens use 2-mercaptoethanesulfonate (CoM; coenzyme M) as the terminal methyl carrier in methanogenesis and have four enzymes for CoM biosynthesis. Coenzyme B-Coenzyme M heterodisulfide reductase (Hdr), requiring for the final reaction steps of methanogenic pathway, is divided into two types: cytoplasmic HdrABC in most methanogens and membrane-bound HdrED in Methanosarcina species. In methanotrophs and methyltrophs methane is oxidized to form formaldehyde, which is at the diverging point for further oxidation to CO2 for energy source and assimilation for biosynthesis. There are three pathways that convert formaldehyde to C2 or C3 compounds: serine pathway, ribulose monophosphate pathway, and xylulose monophosphate pathway. The first two pathways are found in prokaryotes and the third is found in yeast. As a special case of methylotrophs, various amines can be used as carbon sources in trimethylamine metabolism.

## Serine biosynthesis, glycerate-3P => serine (module M00020, partly present)
1. 3-Phospho-D-glycerate => 3-Phosphonooxypyruvate. Reaction R01513. No gene is listed for this step.
2. 3-Phosphonooxypyruvate => O-Phospho-L-serine. O-Phospho-L-serine + 2-Oxoglutarate <=> 3-Phosphonooxypyruvate + L-Glutamate (R04173, EC 2.6.1.52). Catalysed by phosphoserine aminotransferase: serC (NMB1640).
3. O-Phospho-L-serine => L-Serine. O-Phospho-L-serine + H2O <=> L-Serine + Orthophosphate (R00582, EC 3.1.3.3). Catalysed by phosphoserine phosphatase: serB (NMB0981).

## Formaldehyde assimilation, xylulose monophosphate pathway (module M00344, partly present)
1. Formaldehyde => Glycerone. Reaction R01440. No gene is listed for this step.
2. Glycerone => Glycerone phosphate. Reaction R01011. No gene is listed for this step.
3. Glycerone phosphate <=> D-Fructose 1,6-bisphosphate. D-Fructose 1,6-bisphosphate <=> Glycerone phosphate + D-Glyceraldehyde 3-phosphate (R01068, EC 4.1.2.13). Catalysed by fructose-bisphosphate aldolase, class II: cbbA (NMB1869).
4. D-Fructose 1,6-bisphosphate => D-Fructose 6-phosphate. D-Fructose 1,6-bisphosphate + H2O <=> D-Fructose 6-phosphate + Orthophosphate (R00762, EC 3.1.3.11). Catalysed by fructose-1,6-bisphosphatase I: fbp (NMB1060).

## Further reactions
Glycine => L-Serine. 5,10-Methylenetetrahydrofolate + Glycine + H2O <=> Tetrahydrofolate + L-Serine (R00945, EC 2.1.2.1). Catalysed by glycine hydroxymethyltransferase: glyA (NMB1055).
Hydroxypyruvate => D-Glycerate. D-Glycerate + NAD+ <=> Hydroxypyruvate + NADH + H+ (R01388, EC 1.1.1.29). Catalysed by glycerate dehydrogenase: hprA (NMB0029).
2-Phospho-D-glycerate <=> Phosphoenolpyruvate. 2-Phospho-D-glycerate <=> Phosphoenolpyruvate + H2O (R00658, EC 4.2.1.11). Catalysed by enolase 1/2/3: eno (NMB1285).
Phosphoenolpyruvate => Oxaloacetate. Orthophosphate + Oxaloacetate <=> H2O + Phosphoenolpyruvate + CO2 (R00345, EC 4.1.1.31). Catalysed by phosphoenolpyruvate carboxylase: ppc (NMB2061).
Acetate <=> Acetyl phosphate. ATP + Acetate <=> ADP + Acetyl phosphate (R00315, EC 2.7.2.1). Catalysed by acetate kinase: ackA-1 (NMB0435), ackA-2 (NMB1518).
Acetyl phosphate <=> Acetyl-CoA. Acetyl-CoA + Orthophosphate <=> CoA + Acetyl phosphate (R00230, EC 2.3.1.8). Catalysed by phosphate acetyltransferase: NMB0631.
L-Serine => 5,10-Methylenetetrahydromethanopterin. L-Serine + 5,6,7,8-Tetrahydromethanopterin <=> 5,10-Methylenetetrahydromethanopterin + Glycine + H2O (R09099, EC 2.1.2.1). Catalysed by glycine hydroxymethyltransferase: glyA.
2-Phospho-D-glycerate <=> 3-Phospho-D-glycerate (R01518, EC 5.4.2.11). Catalysed by 2,3-bisphosphoglycerate-dependent phosphoglycerate mutase: gpm (NMB1604).
Pyruvate => Phosphoenolpyruvate. ATP + Pyruvate + H2O <=> AMP + Phosphoenolpyruvate + Orthophosphate (R00199, EC 2.7.9.2). Catalysed by pyruvate, water dikinase: ppsA (NMB0618).
S-(Hydroxymethyl)glutathione => S-Formylglutathione. S-(Hydroxymethyl)glutathione + NAD+ <=> S-Formylglutathione + NADH + H+ (R06983, EC 1.1.1.284). Catalysed by S-(hydroxymethyl)glutathione dehydrogenase / alcohol dehydrogenase: NMB1304.
S-Formylglutathione => Formate. S-Formylglutathione + H2O <=> Formate + Glutathione (R00527, EC 3.1.2.12). Catalysed by S-formylglutathione hydrolase: NMB1305.

## Compounds on the reference map, across all species
CO2; Pyruvate; Acetyl-CoA; Acetate; Oxaloacetate; Glycine; Glyoxylate; Formate; L-Serine; Formaldehyde; Phosphoenolpyruvate; L-Tyrosine; D-Fructose 6-phosphate; Tetrahydrofolate; Glycerone phosphate; D-Glyceraldehyde 3-phosphate; Methanol; 5,10-Methylenetetrahydrofolate; (S)-Malate; Hydroxypyruvate; Glycerone; 3-Phospho-D-glycerate; D-Ribulose 5-phosphate; Methylamine; Acetyl phosphate; D-Xylulose 5-phosphate; CO; D-Glycerate; 2-Oxoadipate; D-Fructose 1,6-bisphosphate; Tyramine; Dimethylamine; Trimethylamine; Sulfoacetaldehyde; 2-Phospho-D-glycerate; Methanofuran; Coenzyme F420; Formylmethanofuran; O-Phospho-L-serine; S-Formylglutathione; N-Methyl-L-glutamate; Reduced coenzyme F420; Trimethylamine N-oxide; 5,6,7,8-Tetrahydromethanopterin; 5-Formyl-5,6,7,8-tetrahydromethanopterin; Methane; 3-Phosphonooxypyruvate; Coenzyme M; 2-(Methylthio)ethanesulfonate; 5,10-Methenyltetrahydromethanopterin; L-Malyl-CoA; 5,10-Methylenetetrahydromethanopterin; 5-Methyl-5,6,7,8-tetrahydromethanopterin; Coenzyme B; 5-Amino-6-(1-D-ribitylamino)uracil; Coenzyme M 7-mercaptoheptanoylthreonine-phosphate heterodisulfide; 3-Sulfopyruvate; D-arabino-Hex-3-ulose 6-phosphate; (2R)-O-Phospho-3-sulfolactate; (2R)-3-Sulfolactate; S-(Hydroxymethyl)glutathione; (R)-(Homo)2-citrate; 2-Oxopimelate; 2-Oxosuberate; 7-Oxoheptanoic acid; 7-Mercaptoheptanoic acid; 7-Mercaptoheptanoylthreonine; (-)-threo-Iso(homo)2-citrate; (R)-(Homo)3-citrate; (-)-threo-Iso(homo)3-citrate; 5-Methyl-H4SPT; Tetrahydrosarcinapterin; Coenzyme F420-3; Coenzyme F420-1; Coenzyme F420-0; 7,8-Didemethyl-8-hydroxy-5-deazariboflavin; (2S)-Lactyl-2-diphospho-5'-guanosine; (2S)-2-Phospholactate; cis-(Homo)2-aconitate; cis-(Homo)3-aconitate; gamma-Glutamyltyramine; (5-Formylfuran-3-yl)methyl phosphate; [5-(Aminomethyl)furan-3-yl]methyl phosphate; [5-(Aminomethyl)furan-3-yl]methyl diphosphate; (4-{4-[2-(gamma-L-Glutamylamino)ethyl]phenoxymethyl}furan-2-yl)methanamine; 5-Amino-5-(4-hydroxybenzyl)-6-(D-ribitylimino)-5,6-dihydrouracil; Dehydro coenzyme F420-0; Enolpyruvoyl-2-diphospho-5'-guanosine

## Related pathways
Glycolysis / Gluconeogenesis; Pentose phosphate pathway; Glycine, serine and threonine metabolism; Lysine biosynthesis; Glyoxylate and dicarboxylate metabolism; Riboflavin metabolism; Folate biosynthesis; Nitrogen metabolism; Sulfur metabolism
